Path2Models BMID000000140590: Inositol phosphate metabolism
Organism: Methylobacterium extorquens (strain CM4 / NCIMB 13688)
7 reactions and 7 genes.
The model assigns no subsystems; reactions are grouped by the KEGG pathway of their KEGG reaction, so a group may be only a fragment of its pathway. Arrows are two-way because the pipeline did not curate directions.

1. D-glyceraldehyde-3-phosphate aldose-ketose-isomerase (MNXR5115_i), EC 5.3.1.1
   glycerone phosphate ⇌ D-glyceraldehyde 3-phosphate  (intracellular)
   Genes: Mchl_5129

2. 1D-myo-inositol-3-phosphate lyase (isomerizing) (MNXR60386_i), EC 5.5.1.4
   beta-D-glucose 6-phosphate(2-) ⇌ 1D-myo-inositol 3-phosphate(2-)  (intracellular)
   Genes: Mchl_0189 or Mchl_2906

3. 1D-myo-Inositol 3-phosphate phosphohydrolase (MNXR3546_i), EC 3.1.3.25
   H2O + 1D-myo-inositol 3-phosphate(2-) ⇌ myo-inositol + phosphate  (intracellular)
   Genes: Mchl_0612 or Mchl_0855 or Mchl_5019

4. 1D-myo-Inositol 4-phosphate phosphohydrolase (MNXR3547_i), EC 3.1.3.25
   H2O + 1D-myo-inositol 4-phosphate(2-) ⇌ myo-inositol + phosphate  (intracellular)
   Genes: Mchl_0612 or Mchl_0855 or Mchl_5019

5. 1D-myo-Inositol 1-phosphate phosphohydrolase (MNXR3542_i), EC 3.1.3.25
   H2O + 1D-myo-inositol 1-phosphate(2-) ⇌ myo-inositol + phosphate  (intracellular)
   Genes: Mchl_0612 or Mchl_0855 or Mchl_5019

6. 3-Oxopropanoate:NAD+ oxidoreductase (decarboxylating, CoA-acetylating) (MNXR3607_i), EC 1.2.1.-, 1.2.1.18, 1.2.1.27
   CoA + 3-oxopropanoate + NAD(+) ⇌ NADH(2-) + CO(2) + acetyl-CoA(4-)  (intracellular)
   Genes: Mchl_1444

7. 3-Oxopropanoate:NADP+ oxidoreductase (decarboxylating, CoA-acetylating) (MNXR5704_i), EC 1.2.1.-, 1.2.1.18
   CO(2) + acetyl-CoA(4-) + NADPH ⇌ CoA + 3-oxopropanoate + NADP(+)  (intracellular)
   Genes: Mchl_1444